A KEGG organism pathway
Organism: Clavibacter michiganensis subsp. insidiosus (Prokaryotes > Bacteria > Actinomycetota > Clavibacter)
Derived from the reference map by orthology, which does not show that the pathway is active here.

Reactions
  Succinate + Quinone => Fumarate + Hydroquinone. Quinone + Succinate <=> Hydroquinone + Fumarate (R02164, EC 1.3.5.1). Catalysed by succinate dehydrogenase flavoprotein subunit: VO01_03705; succinate dehydrogenase iron-sulfur subunit: VO01_03700; succinate dehydrogenase cytochrome b subunit: VO01_03715; succinate dehydrogenase membrane anchor subunit: VO01_03710.

Other genes on the map
  VO01_10510: NADH dehydrogenase [K03885; EC 1.6.5.9]
  VO01_08445: ubiquinol-cytochrome

The pathway described above: Oxidative phosphorylation - Clavibacter michiganensis subsp. insidiosus
KEGG pathway cmh00190
Class: Metabolism > Energy metabolism

Modules complete in this genome
  Succinate dehydrogenase, prokaryotes (M00149)
  Cytochrome bc1 complex respiratory unit (M00151)
  Cytochrome c oxidase, prokaryotes (M00155)
  F-type ATPase, prokaryotes and chloroplasts (M00157)
